Results_151015_negative_control_0.25_iMM904_NADcorrected_1127_FTHFLm_g_m_n_c (tlawrence3/Tasmanian-Devil): Purine and Pyrimidine Biosynthesis
Organism: Saccharomyces cerevisiae S288C
16 reactions and 20 genes.
The model file names no subsystems; reactions are grouped by the subsystem or pathway that their identifiers have in BiGG, VMH, KEGG or MetaCyc, so a group may be only a fragment of its pathway.

1. Adenylosuccinate lyase, EC 4.3.2.2
   S 2 5 Amino 1 5 phospho D ribosyl imidazole 4 carboxamidosuccinate <-> 5 Amino 1 5 Phospho D ribosyl imidazole 4 carboxamide + Fumarate  (cytosol)
   Genes: ADE13

2. Phosphoribosylaminoimidazolecarboxamide formyltransferase, EC 2.1.2.3
   10_Formyltetrahydrofolate + 5 Amino 1 5 Phospho D ribosyl imidazole 4 carboxamide <-> 5 Formamido 1 5 phospho D ribosyl imidazole 4 carboxamide + 5 6 7 8 Tetrahydrofolate  (cytosol)
   Genes: ADE16 or ADE17

3. IMP cyclohydrolase, EC 2.1.2.3, 3.5.4.10
   IMP <-> 5 Formamido 1 5 phospho D ribosyl imidazole 4 carboxamide  (cytosol)
   Genes: ADE16 or ADE17

4. Adenylsuccinate lyase, EC 4.3.2.2
   N6 1 2 Dicarboxyethyl AMP <-> AMP + Fumarate  (cytosol)
   Genes: ADE13

5. Adenylosuccinate synthase, EC 6.3.4.4
   L_Aspartate + IMP -> N6 1 2 Dicarboxyethyl AMP  (cytosol)
   Genes: ADE12

6. Aspartate carbamoyltransferase, EC 2.1.3.2
   L_Aspartate + Carbamoyl_phosphate -> N Carbamoyl L aspartate  (cytosol)
   Genes: URA2

7. Dihydroorotase, EC 3.5.2.3
   S Dihydroorotate <-> N Carbamoyl L aspartate  (cytosol)
   Genes: URA4 or URA2

8. Dihydoorotic acid dehydrogenase  irreversible, EC 1.3.99.11
   S Dihydroorotate -> Orotate  (cytosol)
   Genes: URA1

9. Orotate phosphoribosyltransferase, EC 2.4.2.10
   Orotidine 5 phosphate <-> Orotate + 5 Phospho alpha D ribose 1 diphosphate  (cytosol)
   Genes: URA5 or URA10

10. Glutamine phosphoribosyldiphosphate amidotransferase, EC 2.4.2.14
   L_Glutamine + 5 Phospho alpha D ribose 1 diphosphate -> L_Glutamate + 5 Phospho beta D ribosylamine  (cytosol)
   Genes: ADE4

11. Phosphoribosylglycinamide synthase, EC 6.3.4.13
   Glycine + 5 Phospho beta D ribosylamine <-> N1 5 Phospho D ribosyl glycinamide  (cytosol)
   Genes: ADE57

12. IMP dehydrogenase, EC 1.1.1.205
   IMP -> Xanthosine 5 phosphate  (cytosol)
   Genes: IMD2 or IMD3 or YAR075W or IMD4 or YAR073W

13. Orotidine-5'-phosphate decarboxylase, EC 4.1.1.23
   Orotidine 5 phosphate -> CO2 + UMP  (cytosol)
   Genes: URA3

14. CTP synthase (glutamine), EC 6.3.4.2
   L_Glutamine + UMP -> CMP + L_Glutamate  (cytosol)
   Genes: URA7 or URA8

15. Phosphoribosylformylglycinamidine synthase, EC 6.3.5.3
   N2 Formyl N1 5 phospho D ribosyl glycinamide + L_Glutamine -> 2 Formamido N1 5 phospho D ribosyl acetamidine + L_Glutamate  (cytosol)
   Genes: ADE6

16. Phosphoribosylaminoimidazole synthase, EC 6.3.3.1
   2 Formamido N1 5 phospho D ribosyl acetamidine -> 5 amino 1 5 phospho D ribosyl imidazole  (cytosol)
   Genes: ADE57

Genes: ADE13, ADE12, ADE16, ADE17, URA2, URA7, URA8, URA1, URA4, ADE4, IMD2, IMD3, YAR075W, IMD4, YAR073W, URA3, URA5, URA10, ADE57, ADE6